One subsystem of SRR9275472.asm1 (Gibbons-Lab/2021_microbiome_course_data), a genome-scale metabolic model of an organism or community that the file does not name: 3 reactions and 7 genes.
The model file names no subsystems; reactions are grouped by the subsystem or pathway that their identifiers have in BiGG, VMH, KEGG or MetaCyc, so a group may be only a fragment of its pathway.

- ATP + CoA + Tetradecanoate (n-C14:0) -> AMP + Diphosphate + Tetradecanoyl-CoA (n-C14:0CoA) in the cytosol. Fatty acid  CoA ligase  tetradecanoate, encoded by k141_11_45 or k141_37_16 or k141_49_49 or k141_70_17 or k141_9_18.
- (S)-3-Hydroxybutanoyl-CoA <-> (R)-3-Hydroxybutyryl-CoA in the cytosol. 3 hydroxyacyl CoA dehydratase  3 hydroxybutanoyl CoA, encoded by k141_42_15.
- (R)-3-Hydroxybutyryl-CoA + H2O -> (R)-3-Hydroxybutanoate + CoA + H+ in the cytosol. R hydroxy acyl CoA thioesterase  C40, encoded by k141_37_83.

Subsystem: Fatty Acid Degradation